Nucleotide Salvage Pathway in Escherichia coli (genome 562.61628)
Subsystem of BiGGr 562_61628, a genome-scale metabolic model of Escherichia coli (genome 562.61628). It holds 128 reactions and 85 genes.
The model file names no subsystems; reactions are grouped by the subsystem or pathway that their identifiers have in BiGG, VMH, KEGG or MetaCyc, so a group may be only a fragment of its pathway.

1. Ap5A hydrolase, EC 3.6.1.61
   P(1),P(5)-bis(5'-adenosyl) pentaphosphate(5-) + H2O -> ADP(3-) + ATP(4-) + 2 hydron  (cytosol)
   Genes: BDJGFDGB_02116

2. nucleoside-diphosphate kinase (ATP:dGDP), EC 2.7.4.6
   ATP(4-) + dGDP(3-) <-> ADP(3-) + dGTP(4-)  (cytosol)
   Genes: BDJGFDGB_02630 or BDJGFDGB_05067

3. nucleoside-diphosphate kinase (ATP:dUDP), EC 2.7.4.6
   ATP(4-) + dUDP(3-) <-> ADP(3-) + dUTP(4-)  (cytosol)
   Genes: BDJGFDGB_02630 or BDJGFDGB_05067

4. nucleoside-diphosphate kinase (ATP:dADP), EC 2.7.4.6
   ATP(4-) + dADP(3-) <-> ADP(3-) + dATP(4-)  (cytosol)
   Genes: BDJGFDGB_02630 or BDJGFDGB_05067

5. adentylate kinase (ITP)
   adenosine 5'-monophosphate(2-) + ITP(4-) <-> ADP(3-) + IDP(3-)  (cytosol)
   Genes: BDJGFDGB_02630

6. UMP kinase, EC 2.7.4.14, 2.7.4.22, 2.7.4.4
   ATP(4-) + uridine 5'-monophosphate(2-) <-> ADP(3-) + UDP(3-)  (cytosol)
   Genes: BDJGFDGB_03111 or BDJGFDGB_02248

7. nucleoside-diphosphate kinase (ATP:dCDP), EC 2.7.4.6
   ATP(4-) + dCDP(3-) <-> ADP(3-) + dCTP(4-)  (cytosol)
   Genes: BDJGFDGB_02630 or BDJGFDGB_05067

8. adenylate kinase, EC 2.7.4.3
   adenosine 5'-monophosphate(2-) + ATP(4-) <-> 2 ADP(3-)  (cytosol)
   Genes: BDJGFDGB_02630

9. nucleoside-diphosphate kinase (ATP:UDP), EC 2.7.4.6
   ATP(4-) + UDP(3-) <-> ADP(3-) + UTP(4-)  (cytosol)
   Genes: BDJGFDGB_02630 or BDJGFDGB_05067

10. nucleoside-diphosphate kinase (ATP:CDP), EC 2.7.4.6
   ATP(4-) + CDP(3-) <-> ADP(3-) + CTP(4-)  (cytosol)
   Genes: BDJGFDGB_05067 or BDJGFDGB_02630

11. nucleoside-diphosphate kinase (ATP:dTDP), EC 2.7.4.6
   ATP(4-) + dTDP(3-) <-> ADP(3-) + dTTP(4-)  (cytosol)
   Genes: BDJGFDGB_02630 or BDJGFDGB_05067

12. deoxyguanylate kinase (dGMP:ATP), EC 2.7.4.12, 2.7.4.13, 2.7.4.8
   ATP(4-) + 2'-deoxyguanosine 5'-monophosphate(2-) <-> ADP(3-) + dGDP(3-)  (cytosol)
   Genes: BDJGFDGB_01203

13. dTMP kinase, EC 2.7.4.12, 2.7.4.13, 2.7.4.9
   ATP(4-) + dTMP(2-) <-> ADP(3-) + dTDP(3-)  (cytosol)
   Genes: BDJGFDGB_03300

14. nucleoside-diphosphate kinase (ATP:GDP), EC 2.7.4.6
   ATP(4-) + GDP(3-) <-> ADP(3-) + GTP(4-)  (cytosol)
   Genes: BDJGFDGB_02630 or BDJGFDGB_05067

15. adentylate kinase (GTP), EC 2.7.4.10, 2.7.4.4
   adenosine 5'-monophosphate(2-) + GTP(4-) <-> ADP(3-) + GDP(3-)  (cytosol)
   Genes: BDJGFDGB_02630

16. cytidylate kinase (CMP), EC 2.7.4.14, 2.7.4.25
   ATP(4-) + cytidine 5'-monophosphate(2-) <-> ADP(3-) + CDP(3-)  (cytosol)
   Genes: BDJGFDGB_03111

17. cytidylate kinase (dCMP), EC 2.7.4.13, 2.7.4.14, 2.7.4.25
   ATP(4-) + 2'-deoxycytosine 5'-monophosphate(2-) <-> ADP(3-) + dCDP(3-)  (cytosol)
   Genes: BDJGFDGB_03111

18. guanylate kinase (GMP:ATP), EC 2.7.4.8
   ATP(4-) + guanosine 5'-monophosphate(2-) <-> ADP(3-) + GDP(3-)  (cytosol)
   Genes: BDJGFDGB_01203

19. deoxyadenylate kinase, EC 2.7.4.11, 2.7.4.13, 2.7.4.3
   ATP(4-) + 2'-deoxyadenosine 5'-monophosphate(2-) <-> ADP(3-) + dADP(3-)  (cytosol)
   Genes: BDJGFDGB_02630

20. nucleoside-diphosphatase (GDP), EC 3.6.1.42, 3.6.1.5, 3.6.1.6
   GDP(3-) + H2O -> guanosine 5'-monophosphate(2-) + hydron + phosphate  (cytosol)
   Genes: BDJGFDGB_03342 or BDJGFDGB_01169

21. 5'-nucleotidase (GMP), EC 3.1.3.5
   guanosine 5'-monophosphate(2-) + H2O -> guanosine + phosphate  (cytosol)
   Genes: BDJGFDGB_00151 or BDJGFDGB_00901 or BDJGFDGB_02832

22. purine-nucleoside phosphorylase (Guanosine), EC 2.4.2.1, 2.4.2.15
   guanosine + phosphate <-> guanine + alpha-D-ribose 1-phosphate(2-)  (cytosol)
   Genes: BDJGFDGB_02044

23. guanine phosphoribosyltransferase, EC 2.4.2.22, 2.4.2.7, 2.4.2.8
   guanine + 5-O-phosphonato-alpha-D-ribofuranosyl diphosphate(5-) -> guanosine 5'-monophosphate(2-) + diphosphate(3-)  (cytosol)
   Genes: BDJGFDGB_02193 or BDJGFDGB_02416

24. nicotinate-nucleotide adenylyltransferase, EC 2.7.7.1, 2.7.7.18
   ATP(4-) + hydron + nicotinate D-ribonucleotide(2-) <-> deamido-NAD(2-) + diphosphate(3-)  (cytosol)
   Genes: BDJGFDGB_02796

25. purine-nucleoside phosphorylase (Deoxyguanosine), EC 2.4.2.1, 2.4.2.4
   2'-deoxyguanosine + phosphate <-> 2-deoxy-alpha-D-ribose 1-phosphate(2-) + guanine  (cytosol)
   Genes: BDJGFDGB_02044

26. thymidine phosphorylase, EC 2.4.2.2, 2.4.2.4
   phosphate + thymidine <-> 2-deoxy-alpha-D-ribose 1-phosphate(2-) + thymine  (cytosol)
   Genes: BDJGFDGB_02042

27. purine-nucleoside phosphorylase (Deoxyinosine), EC 2.4.2.1, 2.4.2.4
   2'-deoxyinosine + phosphate <-> 2-deoxy-alpha-D-ribose 1-phosphate(2-) + hypoxanthine  (cytosol)
   Genes: BDJGFDGB_02044

28. hypoxanthine phosphoribosyltransferase (Hypoxanthine), EC 2.4.2.8
   hypoxanthine + 5-O-phosphonato-alpha-D-ribofuranosyl diphosphate(5-) -> IMP(2-) + diphosphate(3-)  (cytosol)
   Genes: BDJGFDGB_02416 or BDJGFDGB_02193

29. 5'-nucleotidase (IMP), EC 3.1.3.5, 3.1.3.99
   H2O + IMP(2-) -> inosine + phosphate  (cytosol)
   Genes: BDJGFDGB_00151 or BDJGFDGB_00901

30. purine-nucleoside phosphorylase (Inosine), EC 2.4.2.1, 2.4.2.15
   inosine + phosphate <-> hypoxanthine + alpha-D-ribose 1-phosphate(2-)  (cytosol)
   Genes: BDJGFDGB_02044

31. hypoxanthine dehydrogenase, EC 1.17.1.4
   H2O + hypoxanthine + NAD(1-) -> hydron + NADH(2-) + 7H-xanthine  (cytosol)
   Genes: BDJGFDGB_00304 and BDJGFDGB_00305 and BDJGFDGB_00306

32. Adenosine deaminase, EC 3.5.4.4
   adenosine + H2O + hydron -> inosine + ammonium  (cytosol)
   Genes: BDJGFDGB_03972

33. insosine kinase, EC 2.7.1.73
   ATP(4-) + inosine -> ADP(3-) + hydron + IMP(2-)  (cytosol)
   Genes: BDJGFDGB_02633

34. Deoxyadenosine deaminase, EC 3.5.4.4
   2'-deoxyadenosine + H2O + hydron -> 2'-deoxyinosine + ammonium  (cytosol)
   Genes: BDJGFDGB_03972

35. adenine deaminase, EC 3.5.4.2
   adenine + H2O + hydron -> hypoxanthine + ammonium  (cytosol)
   Genes: BDJGFDGB_01228

36. cytidine deaminase, EC 3.5.4.5
   cytidine + H2O + hydron -> ammonium + uridine  (cytosol)
   Genes: BDJGFDGB_04604

37. pyrimidine-nucleoside phosphorylase (uracil), EC 2.4.2.2, 2.4.2.3
   phosphate + uridine <-> alpha-D-ribose 1-phosphate(2-) + uracil  (cytosol)
   Genes: BDJGFDGB_01418

38. purine-nucleoside phosphorylase (Adenosine), EC 2.4.2.1
   adenosine + phosphate <-> adenine + alpha-D-ribose 1-phosphate(2-)  (cytosol)
   Genes: BDJGFDGB_02044

39. adenine phosphoribosyltransferase, EC 2.4.2.7, 2.4.2.8
   adenine + 5-O-phosphonato-alpha-D-ribofuranosyl diphosphate(5-) -> adenosine 5'-monophosphate(2-) + diphosphate(3-)  (cytosol)
   Genes: BDJGFDGB_02624

40. 5'-nucleotidase (AMP), EC 3.1.3.5
   adenosine 5'-monophosphate(2-) + H2O -> adenosine + phosphate  (cytosol)
   Genes: BDJGFDGB_00151 or BDJGFDGB_00901 or BDJGFDGB_02832

41. adenosine kinase, EC 2.7.1.20, 2.7.1.74
   adenosine + ATP(4-) -> ADP(3-) + adenosine 5'-monophosphate(2-) + hydron  (cytosol)
   Genes: BDJGFDGB_02630

42. AMP nucleosidase, EC 3.2.2.4
   adenosine 5'-monophosphate(2-) + H2O -> adenine + D-ribofuranose 5-phosphate(2-)  (cytosol)
   Genes: BDJGFDGB_04380

43. deoxycytidine deaminase, EC 3.5.4.5
   2'-deoxycytidine + H2O + hydron -> 2'-deoxyuridine + ammonium  (cytosol)
   Genes: BDJGFDGB_04604

44. deoxyuridine kinase (ATP:Deoxyuridine), EC 2.7.1.145, 2.7.1.21
   ATP(4-) + 2'-deoxyuridine -> ADP(3-) + dUMP(2-) + hydron  (cytosol)
   Genes: BDJGFDGB_03430

45. thymidylate synthase, EC 2.1.1.45
   dUMP(2-) + (6R)-5,10-methylenetetrahydrofolate(2-) -> dihydrofolate(2-) + dTMP(2-)  (cytosol)
   Genes: BDJGFDGB_00246

46. 5'-nucleotidase (dTMP), EC 3.1.3.35, 3.1.3.5, 3.1.3.89
   dTMP(2-) + H2O -> phosphate + thymidine  (cytosol)
   Genes: BDJGFDGB_00151 or BDJGFDGB_02031 or BDJGFDGB_04828

47. thymidine kinase (ATP:thymidine), EC 2.7.1.145, 2.7.1.21
   ATP(4-) + thymidine -> ADP(3-) + dTMP(2-) + hydron  (cytosol)
   Genes: BDJGFDGB_03430

48. dCTP deaminase, EC 3.5.4.13
   dCTP(4-) + H2O + hydron -> dUTP(4-) + ammonium  (cytosol)
   Genes: BDJGFDGB_04465

49. dUTP diphosphatase, EC 3.6.1.-, 3.6.1.23, 3.6.1.9
   dUTP(4-) + H2O -> dUMP(2-) + hydron + diphosphate(3-)  (cytosol)
   Genes: BDJGFDGB_01195 or BDJGFDGB_04783

50. 5'-nucleotidase (dUMP), EC 3.1.3.5, 3.1.3.89
   dUMP(2-) + H2O -> 2'-deoxyuridine + phosphate  (cytosol)
   Genes: BDJGFDGB_00151 or BDJGFDGB_02031 or BDJGFDGB_04828

51. Cytosine deaminase, EC 3.5.4.1
   cytosine + H2O + hydron -> ammonium + uracil  (cytosol)
   Genes: BDJGFDGB_02482

52. uracil phosphoribosyltransferase, EC 2.4.2.9
   5-O-phosphonato-alpha-D-ribofuranosyl diphosphate(5-) + uracil -> diphosphate(3-) + uridine 5'-monophosphate(2-)  (cytosol)
   Genes: BDJGFDGB_05040

53. 5'-nucleotidase (UMP), EC 3.1.3.5
   H2O + uridine 5'-monophosphate(2-) -> phosphate + uridine  (cytosol)
   Genes: BDJGFDGB_00151 or BDJGFDGB_02031 or BDJGFDGB_02832

54. uridine kinase (GTP:Uridine), EC 2.7.1.48
   GTP(4-) + uridine -> GDP(3-) + hydron + uridine 5'-monophosphate(2-)  (cytosol)
   Genes: BDJGFDGB_04466

55. Pyruvate Kinase (Anaerobic, GTP forming), EC 2.7.1.40
   GDP(3-) + hydron + phosphonatoenolpyruvate -> GTP(4-) + pyruvate  (cytosol)
   Genes: BDJGFDGB_04235

56. Nucleoside triphosphate tripolyhydrolase
   GTP(4-) + H2O -> guanosine + triphosphate(4-)  (cytosol)
   Genes: BDJGFDGB_02236

57. guanosine kinase, EC 2.7.1.73
   ATP(4-) + guanosine -> ADP(3-) + guanosine 5'-monophosphate(2-) + hydron  (cytosol)
   Genes: BDJGFDGB_02633

58. dihydrouracil dehydrogenase (NAD), EC 1.3.1.1
   5,6-dihydrouracil + NAD(1-) <-> hydron + NADH(2-) + uracil  (cytosol)
   Genes: BDJGFDGB_04608 and BDJGFDGB_04607

59. 3-aminoacrylate hydrolase, EC 3.5.1.-
   (Z)-3-aminoacrylate + H2O + hydron -> 3-oxopropanoate + ammonium  (cytosol)
   Genes: BDJGFDGB_03203

60. malonic semialdehyde reductase, EC 1.1.1.-, 1.1.1.298
   hydron + 3-oxopropanoate + NADPH(4-) -> 3-hydroxypropionate + NADP(3-)  (cytosol)
   Genes: BDJGFDGB_03202 or BDJGFDGB_03853

61. Pyruvate Kinase (Anaerobic, CTP forming), EC 2.7.1.40
   CDP(3-) + hydron + phosphonatoenolpyruvate -> CTP(4-) + pyruvate  (cytosol)
   Genes: BDJGFDGB_04235

62. Nucleoside triphosphate pyrophosphorylase (ctp), EC 3.6.1.65, 3.6.1.8, 3.6.1.9
   CTP(4-) + H2O -> cytidine 5'-monophosphate(2-) + hydron + diphosphate(3-)  (cytosol)
   Genes: BDJGFDGB_04129 or BDJGFDGB_00196

63. 5'-nucleotidase (CMP), EC 3.1.3.5, 3.1.3.91
   cytidine 5'-monophosphate(2-) + H2O -> cytidine + phosphate  (cytosol)
   Genes: BDJGFDGB_00151 or BDJGFDGB_02832

64. cytidine kinase (ATP), EC 2.7.1.213, 2.7.1.48
   ATP(4-) + cytidine -> ADP(3-) + cytidine 5'-monophosphate(2-) + hydron  (cytosol)
   Genes: BDJGFDGB_04466

65. CMP nucleosidase, EC 3.2.2.10
   cytidine 5'-monophosphate(2-) + H2O -> cytosine + D-ribofuranose 5-phosphate(2-)  (cytosol)

66. Ap4A synthetase, EC 2.7.7
   2 ATP(4-) + hydron -> P(1),P(4)-bis(5'-adenosyl) tetraphosphate(4-) + diphosphate(3-)  (cytosol)
   Genes: BDJGFDGB_01763

67. Ap4A hydrolase, EC 3.6.1.41
   P(1),P(4)-bis(5'-adenosyl) tetraphosphate(4-) + H2O -> 2 ADP(3-) + 2 hydron  (cytosol)
   Genes: BDJGFDGB_02116

68. Pyruvate Kinase (Anaerobic, UTP forming), EC 2.7.1.40
   hydron + phosphonatoenolpyruvate + UDP(3-) -> pyruvate + UTP(4-)  (cytosol)
   Genes: BDJGFDGB_04235

69. Nucleoside triphosphate pyrophosphorylase (utp), EC 3.6.1.8, 3.6.1.9
   H2O + UTP(4-) -> hydron + diphosphate(3-) + uridine 5'-monophosphate(2-)  (cytosol)
   Genes: BDJGFDGB_00196 or BDJGFDGB_00743

70. Pyruvate Kinase (Anaerobic, dTTP forming)
   dTDP(3-) + hydron + phosphonatoenolpyruvate -> dTTP(4-) + pyruvate  (cytosol)
   Genes: BDJGFDGB_04235

71. Nucleoside triphosphate pyrophosphorylase (dttp), EC 3.6.1.19, 3.6.1.9
   dTTP(4-) + H2O -> dTMP(2-) + hydron + diphosphate(3-)  (cytosol)
   Genes: BDJGFDGB_00196 or BDJGFDGB_04783 or BDJGFDGB_00743

72. pyrimidine oxygenase
   hydron + NADH(2-) + dioxygen + uracil -> NAD(1-) + ureidoperacrylic acid  (cytosol)
   Genes: BDJGFDGB_03201 and BDJGFDGB_03206

73. xanthine dehydrogenase, EC 1.17.1.4
   H2O + NAD(1-) + 7H-xanthine -> hydron + NADH(2-) + 7H-purine-2,6,8-triol  (cytosol)
   Genes: BDJGFDGB_00304 and BDJGFDGB_00305 and BDJGFDGB_00306

74. dATP amine hydrolysis (spontaneous)
   dATP(4-) + H2O + hydron -> dITP(4-) + ammonium  (cytosol)
   Genes: none (spontaneous)

75. Nucleoside triphosphate pyrophosphorylase (ditp), EC 3.6.1.-, 3.6.1.66
   dITP(4-) + H2O -> 2'-deoxyinosine 5'-phosphate(2-) + hydron + diphosphate(3-)  (cytosol)
   Genes: BDJGFDGB_00403

76. 5'-nucleotidase (dIMP)
   2'-deoxyinosine 5'-phosphate(2-) + H2O -> 2'-deoxyinosine + phosphate  (cytosol)
   Genes: BDJGFDGB_00151 or BDJGFDGB_04828 or BDJGFDGB_00901

77. ATP amine hydrolysis (spontaneous), EC 3.5.4.17, 3.5.4.18
   ATP(4-) + H2O + hydron -> ITP(4-) + ammonium  (cytosol)
   Genes: none (spontaneous)

78. nucleoside-triphosphatase (ITP), EC 3.6.1, 3.6.1.5
   H2O + ITP(4-) -> hydron + IDP(3-) + phosphate  (cytosol)
   Genes: BDJGFDGB_01800 or BDJGFDGB_02054

79. GTP amine hydrolysis (spontaneous)
   GTP(4-) + H2O + hydron -> ammonium + XTP(4-)  (cytosol)
   Genes: none (spontaneous)

80. nucleoside-triphosphatase (XTP), EC 3.6.1
   H2O + XTP(4-) -> hydron + phosphate + XDP(3-)  (cytosol)
   Genes: BDJGFDGB_02054

81. carbamate deaminase, EC 3.5.1.110, 4.2.1.104
   carbamate + 2 hydron -> CO2 + ammonium  (cytosol)
   Genes: none (spontaneous)

82. nucleoside-triphosphatase (dITP)
   dITP(4-) + H2O -> 2'-deoxyinosine 5'-diphosphate(3-) + hydron + phosphate  (cytosol)
   Genes: BDJGFDGB_02054

83. peroxyaminoacrylate reductase
   NADH(2-) + (Z)-3-aminoperacrylic acid -> (Z)-3-aminoacrylate + H2O + NAD(1-)  (cytosol)
   Genes: BDJGFDGB_03204

84. peroxyureidoacrylate hydrolase, EC 3.5.1.110
   H2O + ureidoperacrylic acid -> carbamate + hydron + (Z)-3-aminoperacrylic acid  (cytosol)
   Genes: BDJGFDGB_03205

85. nucleoside-triphosphatase (CTP), EC 3.6.1.15, 3.6.1.5
   CTP(4-) + H2O -> CDP(3-) + hydron + phosphate  (cytosol)
   Genes: BDJGFDGB_01800

86. nucleoside-diphosphatase (CDP), EC 3.6.1.5, 3.6.1.6
   CDP(3-) + H2O -> cytidine 5'-monophosphate(2-) + hydron + phosphate  (cytosol)
   Genes: BDJGFDGB_01169

87. nucleoside-triphosphatase (GTP), EC 3.6.1.15, 3.6.1.5, 3.6.5.1
   GTP(4-) + H2O -> GDP(3-) + hydron + phosphate  (cytosol)
   Genes: BDJGFDGB_01800 or BDJGFDGB_01991 or BDJGFDGB_00120 or BDJGFDGB_00361 or BDJGFDGB_04639 or BDJGFDGB_01132 or BDJGFDGB_01813

88. diguanylate cyclase
   2 GTP(4-) -> c-di-GMP(2-) + 2 diphosphate(3-)  (cytosol)
   Genes: BDJGFDGB_03537 or BDJGFDGB_04168 or BDJGFDGB_03848 or BDJGFDGB_03226 or BDJGFDGB_03784 or (BDJGFDGB_04467 and BDJGFDGB_04468 and BDJGFDGB_02529 and BDJGFDGB_04344 and BDJGFDGB_04345)

89. purine-nucleoside phosphorylase (Xanthosine), EC 2.4.2.-, 2.4.2.1
   phosphate + xanthosine <-> alpha-D-ribose 1-phosphate(2-) + 7H-xanthine  (cytosol)
   Genes: GAP

90. xanthine phosphoribosyltransferase, EC 2.4.2.22, 2.4.2.8
   5-O-phosphonato-alpha-D-ribofuranosyl diphosphate(5-) + 7H-xanthine -> diphosphate(3-) + 5'-xanthylate(2-)  (cytosol)
   Genes: BDJGFDGB_02416

91. 5'-nucleotidase (XMP), EC 3.1.3.5
   H2O + 5'-xanthylate(2-) -> phosphate + xanthosine  (cytosol)
   Genes: BDJGFDGB_00151

92. Xanthosine hydrolase, EC 3.2.2.1
   H2O + xanthosine -> D-ribofuranose + 7H-xanthine  (cytosol)
   Genes: BDJGFDGB_02094

93. Inosine hydrolase, EC 3.2.2.1, 3.2.2.2, 3.2.2.8
   H2O + inosine -> hypoxanthine + D-ribofuranose  (cytosol)
   Genes: BDJGFDGB_02094

94. Nucleoside triphosphate pyrophosphorylase (dctp), EC 3.6.1.12, 3.6.1.65, 3.6.1.9
   dCTP(4-) + H2O -> 2'-deoxycytosine 5'-monophosphate(2-) + hydron + diphosphate(3-)  (cytosol)
   Genes: BDJGFDGB_04783 or BDJGFDGB_00196 or BDJGFDGB_04129

95. 5'-nucleotidase (dCMP), EC 3.1.3.5, 3.1.3.89
   2'-deoxycytosine 5'-monophosphate(2-) + H2O -> 2'-deoxycytidine + phosphate  (cytosol)
   Genes: BDJGFDGB_00151 or BDJGFDGB_04828

96. nucleoside-diphosphatase (UDP), EC 3.1.3.2, 3.6.1.5, 3.6.1.6
   H2O + UDP(3-) -> hydron + phosphate + uridine 5'-monophosphate(2-)  (cytosol)
   Genes: BDJGFDGB_01169

97. Nucleoside triphosphate pyrophosphorylase (datp), EC 3.6.1.19, 3.6.1.9
   dATP(4-) + H2O -> 2'-deoxyadenosine 5'-monophosphate(2-) + hydron + diphosphate(3-)  (cytosol)
   Genes: BDJGFDGB_04247 or BDJGFDGB_00196

98. 5'-nucleotidase (dAMP), EC 3.1.3.5, 3.1.3.89
   2'-deoxyadenosine 5'-monophosphate(2-) + H2O -> 2'-deoxyadenosine + phosphate  (cytosol)
   Genes: BDJGFDGB_00151 or BDJGFDGB_04828

99. Nucleoside triphosphate pyrophosphorylase (dgtp), EC 3.6.1.-, 3.6.1.19, 3.6.1.9
   dGTP(4-) + H2O -> 2'-deoxyguanosine 5'-monophosphate(2-) + hydron + diphosphate(3-)  (cytosol)
   Genes: BDJGFDGB_02168 or BDJGFDGB_00196

100. 5'-nucleotidase (dGMP), EC 3.1.3.5, 3.1.3.89
   2'-deoxyguanosine 5'-monophosphate(2-) + H2O -> 2'-deoxyguanosine + phosphate  (cytosol)
   Genes: BDJGFDGB_00151 or BDJGFDGB_04828 or BDJGFDGB_00901

101. Nucleoside triphosphate tripolyhydrolase, EC 3.1.5.1
   dGTP(4-) + H2O -> 2'-deoxyguanosine + triphosphate(4-)  (cytosol)
   Genes: BDJGFDGB_02236

102. Nucleoside triphosphate pyrophosphorylase (atp), EC 3.6.1.8, 3.6.1.9
   ATP(4-) + H2O -> adenosine 5'-monophosphate(2-) + hydron + diphosphate(3-)  (cytosol)
   Genes: BDJGFDGB_00196 or BDJGFDGB_03105

103. adenylate cyclase, EC 4.6.1.1
   ATP(4-) -> 3',5'-cyclic AMP(1-) + diphosphate(3-)  (cytosol)
   Genes: BDJGFDGB_01384

104. 3',5'-cyclic-nucleotide phosphodiesterase, EC 3.1.4.17, 3.1.4.53
   3',5'-cyclic AMP(1-) + H2O -> adenosine 5'-monophosphate(2-) + hydron  (cytosol)
   Genes: BDJGFDGB_03782 or BDJGFDGB_00499

105. Gp4G hydrolase
   P(1),P(4)-bis(5'-guanosyl) tetraphosphate(4-) + H2O -> 2 GDP(3-) + 2 hydron  (cytosol)
   Genes: BDJGFDGB_02116

106. nucleoside-triphosphatase (GTP) (periplasm), EC 3.6.1.15, 3.6.1.5, 3.6.5.1
   GTP(4-) + H2O -> GDP(3-) + hydron + phosphate  (periplasm)
   Genes: BDJGFDGB_03180

107. 5'-nucleotidase (dGMP), EC 3.1.3.5, 3.1.3.89
   2'-deoxyguanosine 5'-monophosphate(2-) + H2O -> 2'-deoxyguanosine + phosphate  (periplasm)
   Genes: BDJGFDGB_01682 or BDJGFDGB_02636

108. 2',3'-cyclic-nucleotide phosphodiesterase (UMP) (periplasm), EC 3.1.4.16
   2',3'-cyclic UMP(1-) + H2O -> 3'-UMP(2-) + hydron  (periplasm)
   Genes: BDJGFDGB_01859

109. 3'-nucleotidase (UMP) (periplasm), EC 3.1.3.6
   3'-UMP(2-) + H2O -> phosphate + uridine  (periplasm)
   Genes: BDJGFDGB_01859 or BDJGFDGB_02526

110. 2',3'-cyclic-nucleotide phosphodiesterase (CMP) (periplasm), EC 3.1.4.16
   2',3'-cyclic CMP(1-) + H2O -> 3'-CMP(2-) + hydron  (periplasm)
   Genes: BDJGFDGB_01859

111. 3'-nucleotidase (CMP) (periplasm), EC 3.1.3.6
   3'-CMP(2-) + H2O -> cytidine + phosphate  (periplasm)
   Genes: BDJGFDGB_01859 or BDJGFDGB_02526 or BDJGFDGB_02526

112. 2',3'-cyclic-nucleotide phosphodiesterase (GMP) (periplasm), EC 3.1.4.16
   2',3'-cyclic GMP(1-) + H2O -> guanosine 3'-monophosphate(2-) + hydron  (periplasm)
   Genes: BDJGFDGB_01859

113. 3'-nucleotidase (GMP) (periplasm), EC 3.1.3.6
   guanosine 3'-monophosphate(2-) + H2O -> guanosine + phosphate  (periplasm)
   Genes: BDJGFDGB_01859 or BDJGFDGB_02526

114. 5'-nucleotidase (XMP), EC 3.1.3.5
   H2O + 5'-xanthylate(2-) -> phosphate + xanthosine  (periplasm)
   Genes: BDJGFDGB_01682 or BDJGFDGB_02636

115. 5'-nucleotidase (dUMP), EC 3.1.3.5, 3.1.3.89
   dUMP(2-) + H2O -> 2'-deoxyuridine + phosphate  (periplasm)
   Genes: BDJGFDGB_02636 or BDJGFDGB_01682

116. 5'-nucleotidase (UMP), EC 3.1.3.5
   H2O + uridine 5'-monophosphate(2-) -> phosphate + uridine  (periplasm)
   Genes: BDJGFDGB_01682 or BDJGFDGB_02636 or BDJGFDGB_02526

117. 5'-nucleotidase (dCMP), EC 3.1.3.5, 3.1.3.89
   2'-deoxycytosine 5'-monophosphate(2-) + H2O -> 2'-deoxycytidine + phosphate  (periplasm)
   Genes: BDJGFDGB_02636 or BDJGFDGB_01682

118. 5'-nucleotidase (CMP), EC 3.1.3.5, 3.1.3.91
   cytidine 5'-monophosphate(2-) + H2O -> cytidine + phosphate  (periplasm)
   Genes: BDJGFDGB_02636 or BDJGFDGB_01682 or BDJGFDGB_02526

119. 5'-nucleotidase (dTMP), EC 3.1.3.35, 3.1.3.5, 3.1.3.89
   dTMP(2-) + H2O -> phosphate + thymidine  (periplasm)
   Genes: BDJGFDGB_01682 or BDJGFDGB_02636

120. 5'-nucleotidase (dAMP), EC 3.1.3.5, 3.1.3.89
   2'-deoxyadenosine 5'-monophosphate(2-) + H2O -> 2'-deoxyadenosine + phosphate  (periplasm)
   Genes: BDJGFDGB_02636 or BDJGFDGB_01682

121. 5'-nucleotidase (AMP), EC 3.1.3.5
   adenosine 5'-monophosphate(2-) + H2O -> adenosine + phosphate  (periplasm)
   Genes: BDJGFDGB_02636 or BDJGFDGB_01682 or BDJGFDGB_02526

122. 5'-nucleotidase (GMP), EC 3.1.3.5
   guanosine 5'-monophosphate(2-) + H2O -> guanosine + phosphate  (periplasm)
   Genes: BDJGFDGB_02636 or BDJGFDGB_01682 or BDJGFDGB_02526

123. 5'-nucleotidase (dIMP) (periplasm)
   2'-deoxyinosine 5'-phosphate(2-) + H2O -> 2'-deoxyinosine + phosphate  (periplasm)
   Genes: BDJGFDGB_02636 or BDJGFDGB_01682

124. 2',3'-cyclic-nucleotide phosphodiesterase (AMP) (periplasm), EC 3.1.4.16
   2',3'-cyclic AMP(1-) + H2O -> 3'-AMP(2-) + hydron  (periplasm)
   Genes: BDJGFDGB_01859

125. 3'-nucleotidase (AMP) (periplasm), EC 3.1.3.6
   3'-AMP(2-) + H2O -> adenosine + phosphate  (periplasm)
   Genes: BDJGFDGB_01859 or BDJGFDGB_02526

126. 5'-nucleotidase (IMP), EC 3.1.3.5, 3.1.3.99
   H2O + IMP(2-) -> inosine + phosphate  (periplasm)
   Genes: BDJGFDGB_02636 or BDJGFDGB_01682

127. 3',5'-cyclic-nucleotide phosphodiesterase, EC 3.1.4.17, 3.1.4.35
   3',5'-cyclic GMP(1-) + H2O -> guanosine 5'-monophosphate(2-) + hydron  (cytosol)
   Genes: BDJGFDGB_03782

128. linear diguanylate phosphodiesterase
   pGpG(3-) + H2O -> 2 guanosine 5'-monophosphate(2-) + hydron  (cytosol)
   Genes: BDJGFDGB_03485